lane121s003952_megahit (franciscozorrilla/soil_auxo): Glycine, serine and threonine metabolism
Organism: an organism or community that the file does not name
3 reactions and 2 genes.
The model file names no subsystems; reactions are grouped by the subsystem or pathway that their identifiers have in BiGG, VMH, KEGG or MetaCyc, so a group may be only a fragment of its pathway.

1. CHOLD3
   Choline + NADP+ => Betaine aldehyde + H+ + NADPH  (cytosol)

2. Betaine-aldehyde dehydrogenase, EC 1.2.1.8
   Betaine aldehyde + H2O + NAD+ => Glycine betaine + 2 H+ + NADH  (cytosol)
   Genes: k141_157_flag_0_multi_231_9842_len_351463_27
   Rhea 15305, 15306; KEGG R02565; MetaNetX MNXR96237

3. Glycine-cleavage complex, EC 1.4.4.2
   Glycine + H+ + Lipoylprotein S2X => S Aminomethyldihydrolipoylprotein CH6NS2X + CO2  (cytosol)
   Genes: k141_179_flag_1_multi_234_9910_len_312966_57
   KEGG R03425; MetaNetX MNXR100067

Genes: k141_157_flag_0_multi_231_9842_len_351463_27, k141_179_flag_1_multi_234_9910_len_312966_57